linoleate biosynthesis II (animals) in Stanieria cyanosphaera
Subsystem of Stanieria-Cyanosphaera (paromita98/RECONSTRUCTION-OF-GENOME-SCALE-METABOLIC-MODEL), a genome-scale metabolic model of Stanieria cyanosphaera. It holds 33 reactions.

1. Butanoate:CoA ligase (AMP-forming) (rxn00873_c0), EC 6.2.1.3
   ATP + CoA + Butyrate => PPi + H+ + AMP + Butyryl-CoA  (cytosol)

2. Palmitate:CoA ligase (AMP-forming) (rxn00947_c0), EC 6.2.1.3
   ATP + CoA + Palmitate => PPi + H+ + AMP + Palmitoyl-CoA  (cytosol)

3. FACOAL140(ISO) (rxn05247_c0), EC 6.2.1.3
   ATP + CoA + fa1 => PPi + AMP + fa1coa  (cytosol)

4. FACOAL150(anteiso) (rxn05248_c0), EC 6.2.1.3
   ATP + CoA + fa4 => PPi + AMP + fa4coa  (cytosol)

5. FACOAL150(ISO) (rxn05249_c0), EC 6.2.1.3
   ATP + CoA + fa3 => PPi + AMP + fa3coa  (cytosol)

6. FACOAL160(ISO) (rxn05250_c0), EC 6.2.1.3
   ATP + CoA + fa6 => PPi + AMP + fa6coa  (cytosol)

7. FACOAL170(anteiso) (rxn05251_c0), EC 6.2.1.3
   ATP + CoA + fa12 => PPi + AMP + fa12coa  (cytosol)

8. FACOAL170(ISO) (rxn05252_c0), EC 6.2.1.3
   ATP + CoA + fa11 => PPi + AMP + fa11coa  (cytosol)

9. acyl-coenzyme A ligase (rxn05736_c0), EC 6.2.1.3
   ATP + CoA + Myristic acid => PPi + H+ + AMP + Myristoyl-CoA  (cytosol)

10. fatty-acid-CoA ligase (decanoate transport via vectoral Co-A coupling) (rxn08448_c0), EC 6.2.1.3
   ATP [cytosol] + CoA [cytosol] + H+ [extracellular space] + Decanoate [extracellular space] => PPi [cytosol] + 2 H+ [cytosol] + AMP [cytosol] + Decanoyl-CoA [cytosol]

11. fatty-acid-CoA ligase (dodecanoate transport via vectoral Co-A coupling) (rxn08449_c0), EC 6.2.1.3
   ATP [cytosol] + CoA [cytosol] + H+ [extracellular space] + ddca [extracellular space] => PPi [cytosol] + 2 H+ [cytosol] + AMP [cytosol] + Lauroyl-CoA [cytosol]

12. fatty-acid-CoA ligase (tetradecanoate transport via vectoral Co-A coupling) (rxn08450_c0), EC 6.2.1.3
   ATP [cytosol] + CoA [cytosol] + H+ [extracellular space] + Myristic acid [extracellular space] => PPi [cytosol] + 2 H+ [cytosol] + AMP [cytosol] + Myristoyl-CoA [cytosol]

13. fatty-acid-CoA ligase (tetradecenoate transport via vectoral Co-A coupling) (rxn08451_c0), EC 6.2.1.3
   ATP [cytosol] + CoA [cytosol] + H+ [extracellular space] + tetradecenoate [extracellular space] => PPi [cytosol] + H+ [cytosol] + AMP [cytosol] + Tetradecenoyl-CoA [cytosol]

14. fatty-acid-CoA ligase (hexadecanoate transport via vectoral Co-A coupling) (rxn08452_c0), EC 6.2.1.3
   ATP [cytosol] + CoA [cytosol] + H+ [extracellular space] + Palmitate [extracellular space] => PPi [cytosol] + 2 H+ [cytosol] + AMP [cytosol] + Palmitoyl-CoA [cytosol]

15. fatty-acid-CoA ligase (hexadecenoate transport via vectoral Co-A coupling) (rxn08453_c0), EC 6.2.1.3
   ATP [cytosol] + CoA [cytosol] + H+ [extracellular space] + hexadecenoate [extracellular space] => PPi [cytosol] + H+ [cytosol] + AMP [cytosol] + Hexadecenoyl-CoA [cytosol]

16. fatty-acid-CoA ligase (octadecanoate transport via vectoral Co-A coupling) (rxn08454_c0), EC 6.2.1.3
   ATP [cytosol] + CoA [cytosol] + H+ [extracellular space] + ocdca [extracellular space] => PPi [cytosol] + 2 H+ [cytosol] + AMP [cytosol] + strcoa [cytosol]

17. fatty-acid-CoA ligase (octadecenoate transport via vectoral Co-A coupling) (rxn08455_c0), EC 6.2.1.3
   ATP [cytosol] + CoA [cytosol] + H+ [extracellular space] + octadecenoate [extracellular space] => PPi [cytosol] + H+ [cytosol] + AMP [cytosol] + Octadecenoyl-CoA [cytosol]

18. fatty-acid-CoA ligase (hexanoate transport via vectoral Co-A coupling) (rxn08456_c0), EC 6.2.1.3
   ATP [cytosol] + CoA [cytosol] + H+ [extracellular space] + Hexanoate [extracellular space] => PPi [cytosol] + 2 H+ [cytosol] + AMP [cytosol] + Hexanoyl-CoA [cytosol]

19. fatty-acid-CoA ligase (octanoate transport via vectoral Co-A coupling) (rxn08457_c0), EC 6.2.1.3
   ATP [cytosol] + CoA [cytosol] + H+ [extracellular space] + octanoate [extracellular space] => PPi [cytosol] + 2 H+ [cytosol] + AMP [cytosol] + Octanoyl-CoA [cytosol]

20. octanoyl-CoA ligase (rxn09444_c0), EC 6.2.1.3
   ATP + CoA + octanoate => PPi + H+ + AMP + Octanoyl-CoA  (cytosol)

21. fatty-acid--CoA ligase (octadecynoate) (rxn09447_c0), EC 6.2.1.3
   ATP + CoA + octadecynoate => PPi + AMP + Octadecynoyl-CoA  (cytosol)

22. acyl-coenzyme A ligase (rxn09449_c0), EC 6.2.1.3
   ATP + CoA + ocdca => PPi + H+ + AMP + strcoa  (cytosol)

23. acyl-coenzyme A ligase (rxn09452_c0), EC 6.2.1.3
   ATP + CoA + ddca => PPi + H+ + AMP + Lauroyl-CoA  (cytosol)

24. fatty-acid--CoA ligase (decanoate), peroxisomal (rxn09453_c0), EC 6.2.1.3
   ATP + CoA + Decanoate => PPi + H+ + AMP + Decanoyl-CoA  (cytosol)

25. fatty-acid--CoA ligase (Iso-C16:1) (rxn10019_c0), EC 6.2.1.3
   ATP + CoA + Fatty acid (Iso-C16:1) <=> PPi + H+ + AMP + Iso-C16:1 CoA  (cytosol)

26. fatty-acid--CoA ligase (anteiso-C17:1) (rxn10020_c0), EC 6.2.1.3
   ATP + CoA + Fatty acid (Anteiso-C17:1) <=> PPi + H+ + AMP + Anteiso-C17:1 CoA  (cytosol)

27. fatty-acid--CoA ligase (Iso-C17:1) (rxn10021_c0), EC 6.2.1.3
   ATP + CoA + Fatty acid (Iso-C17:1) <=> PPi + H+ + AMP + Iso-C17:1 CoA  (cytosol)

28. fatty-acid--CoA ligase (Iso-C14:0) (rxn10404_c0), EC 6.2.1.3
   ATP + CoA + fa1 => PPi + AMP + Iso-C14:0 CoA  (cytosol)

29. fatty-acid--CoA ligase (anteiso-C15:0) (rxn10405_c0), EC 6.2.1.3
   ATP + CoA + fa4 => PPi + AMP + Anteiso-C15:0 CoA  (cytosol)

30. fatty-acid--CoA ligase (Iso-C15:0) (rxn10406_c0), EC 6.2.1.3
   ATP + CoA + fa3 => PPi + AMP + Iso-C15:0 CoA  (cytosol)

31. fatty-acid--CoA ligase (Iso-C16:0) (rxn10407_c0), EC 6.2.1.3
   ATP + CoA + fa6 => PPi + AMP + Iso-C16:0 CoA  (cytosol)

32. fatty-acid--CoA ligase (Iso-C17:0) (rxn10409_c0), EC 6.2.1.3
   ATP + CoA + fa11 => PPi + AMP + Iso-C17:0 CoA  (cytosol)

33. acyl coa transferase (c18:1(c9)) (rxn12282_c0), EC 6.2.1.3
   ATP + CoA + Oleate => PPi + H+ + AMP + cis-octadec-9-enoyl-coa  (cytosol)